Fatty acid biosynthesis - Anaeromyxobacter sp. K
KEGG pathway ank00061
Organism: Anaeromyxobacter sp. K (Prokaryotes > Bacteria > Myxococcota > Anaeromyxobacter)
Derived from the reference map by orthology, which does not show that the pathway is active here.
Only part of this genome's gene assignments is listed here.
Class: Metabolism > Lipid metabolism

## Reactions
* (3R)-3-Hydroxybutanoyl-[acyl-carrier protein] <=> But-2-enoyl-[acyl-carrier protein]. (3R)-3-Hydroxybutanoyl-[acyl-carrier protein] <=> But-2-enoyl-[acyl-carrier protein] + H2O (R04428, EC 4.2.1.59). Catalysed by 3-hydroxyacyl-[acyl-carrier-protein] dehydratase: AnaeK_1143.
* (3R)-3-Hydroxyhexanoyl-[acyl-carrier protein] <=> trans-Hex-2-enoyl-[acp]. (3R)-3-Hydroxyhexanoyl-[acyl-carrier protein] <=> trans-Hex-2-enoyl-[acp] + H2O (R04954, EC 4.2.1.59). Catalysed by 3-hydroxyacyl-[acyl-carrier-protein] dehydratase: AnaeK_1143.
* (3R)-3-Hydroxyoctanoyl-[acyl-carrier protein] <=> trans-Oct-2-enoyl-[acp]. (3R)-3-Hydroxyoctanoyl-[acyl-carrier protein] <=> trans-Oct-2-enoyl-[acp] + H2O (R04537, EC 4.2.1.59). Catalysed by 3-hydroxyacyl-[acyl-carrier-protein] dehydratase: AnaeK_1143.
* (3R)-3-Hydroxydecanoyl-[acyl-carrier protein] <=> trans-Dec-2-enoyl-[acp]. (3R)-3-Hydroxydecanoyl-[acyl-carrier protein] <=> trans-Dec-2-enoyl-[acp] + H2O (R04535, EC 4.2.1.59). Catalysed by 3-hydroxyacyl-[acyl-carrier-protein] dehydratase: AnaeK_1143.
* (3R)-3-Hydroxydodecanoyl-[acyl-carrier protein] <=> trans-Dodec-2-enoyl-[acp]. (3R)-3-Hydroxydodecanoyl-[acyl-carrier protein] <=> trans-Dodec-2-enoyl-[acp] + H2O (R04965, EC 4.2.1.59). Catalysed by 3-hydroxyacyl-[acyl-carrier-protein] dehydratase: AnaeK_1143.
* (3R)-3-Hydroxytetradecanoyl-[acyl-carrier protein] <=> trans-Tetradec-2-enoyl-[acp]. (3R)-3-Hydroxytetradecanoyl-[acyl-carrier protein] <=> trans-Tetradec-2-enoyl-[acp] + H2O (R04568, EC 4.2.1.59). Catalysed by 3-hydroxyacyl-[acyl-carrier-protein] dehydratase: AnaeK_1143.
* (3R)-3-Hydroxypalmitoyl-[acyl-carrier protein] <=> trans-Hexadec-2-enoyl-[acp]. (3R)-3-Hydroxypalmitoyl-[acyl-carrier protein] <=> trans-Hexadec-2-enoyl-[acp] + H2O (R04544, EC 4.2.1.59). Catalysed by 3-hydroxyacyl-[acyl-carrier-protein] dehydratase: AnaeK_1143.
* Acetyl-CoA <=> Malonyl-CoA. ATP + Acetyl-CoA + HCO3- <=> ADP + Orthophosphate + Malonyl-CoA (R00742, EC 6.4.1.2). Catalysed by acetyl-CoA carboxylase, biotin carboxylase subunit: AnaeK_0268, AnaeK_0684; acetyl-CoA carboxylase carboxyl transferase subunit alpha: AnaeK_2353; acetyl-CoA carboxylase carboxyl transferase subunit beta: AnaeK_2606; acetyl-CoA carboxylase biotin carboxyl carrier protein: AnaeK_0683, AnaeK_3800.
* Hexadecanoic acid => Palmitoyl-CoA. ATP + Hexadecanoic acid + CoA <=> AMP + Palmitoyl-CoA + Diphosphate (R01280, EC 6.2.1.3). Catalysed by long-chain-fatty-acid---CoA ligase: AnaeK_0984, AnaeK_1224, AnaeK_1505, AnaeK_1524, AnaeK_2423, AnaeK_2866.
* (3R)-3-Hydroxyacyl-[acyl-carrier protein] <=> trans-2,3-Dehydroacyl-[acyl-carrier protein]. (3R)-3-Hydroxyacyl-[acyl-carrier protein] <=> trans-2,3-Dehydroacyl-[acyl-carrier protein] + H2O (R10208, EC 4.2.1.59). Catalysed by 3-hydroxyacyl-[acyl-carrier-protein] dehydratase: AnaeK_1143.
* (3R)-3-Hydroxyoctadecanoyl-[acyl-carrier protein] <=> (2E)-Octadecenoyl-[acp]. (3R)-3-Hydroxyoctadecanoyl-[acyl-carrier protein] <=> (2E)-Octadecenoyl-[acp] + H2O (R07764, EC 2.3.1.-, 4.2.1.-). Catalysed by 3-hydroxyacyl-[acyl-carrier-protein] dehydratase: AnaeK_1143.
* Long-chain fatty acid => Long-chain acyl-CoA. ATP + Long-chain fatty acid + CoA <=> AMP + Diphosphate + Long-chain acyl-CoA (R00390, EC 6.2.1.3). Catalysed by long-chain-fatty-acid---CoA ligase: AnaeK_0984, AnaeK_1224, AnaeK_1505, AnaeK_1524, AnaeK_2423, AnaeK_2866.

## Modules complete in this genome
* beta-Oxidation, acyl-CoA synthesis (M00086)
* Fatty acid biosynthesis, elongation (M00083)
